A KEGG organism pathway
Organism: Vibrio cholerae O1 2012EL-2176 (Prokaryotes > Bacteria > other Gammaproteobacteria > Vibrio)
Projected from a reference pathway through KEGG orthologs, so not all of it need apply to this organism.

Reaction sequence 1
(1) Pimeloyl-[acyl-carrier protein] => 8-Amino-7-oxononanoate. Pimeloyl-[acyl-carrier protein] + L-Alanine <=> 8-Amino-7-oxononanoate + Acyl-carrier protein + CO2 (R10124, EC 2.3.1.47). Catalysed by 8-amino-7-oxononanoate synthase: EN18_08885.
(2) New starting compound: Pimeloyl-CoA => 8-Amino-7-oxononanoate. Pimeloyl-CoA + L-Alanine <=> 8-Amino-7-oxononanoate + CoA + CO2 (R03210, EC 2.3.1.47). Catalysed by 8-amino-7-oxononanoate synthase: EN18_08885.
(3) 8-Amino-7-oxononanoate => 7,8-Diaminononanoate. S-Adenosyl-L-methionine + 8-Amino-7-oxononanoate <=> S-Adenosyl-4-methylthio-2-oxobutanoate + 7,8-Diaminononanoate (R03231, EC 2.6.1.62). Catalysed by adenosylmethionine---8-amino-7-oxononanoate aminotransferase: EN18_08875.
(4) 7,8-Diaminononanoate => Dethiobiotin. ATP + 7,8-Diaminononanoate + CO2 <=> ADP + Orthophosphate + Dethiobiotin (R03182, EC 6.3.3.3). Catalysed by dethiobiotin synthetase: bioD (EN18_08895).
(5) Dethiobiotin => Biotin. Dethiobiotin + Sulfur donor + 2 S-Adenosyl-L-methionine + 2 e- + 2 H+ <=> Biotin + 2 L-Methionine + 2 5'-Deoxyadenosine (R01078, EC 2.8.1.6). Catalysed by biotin synthase: EN18_08880.

Reaction sequence 2 (genes listed for only part of it)
(1) Malonyl-[acyl-carrier protein] => Malonyl-[acp] methyl ester. S-Adenosyl-L-methionine + Malonyl-[acyl-carrier protein] <=> S-Adenosyl-L-homocysteine + Malonyl-[acp] methyl ester (R09543, EC 2.1.1.197). Catalysed by malonyl-CoA O-methyltransferase: EN18_08890.
(2) Malonyl-[acp] methyl ester => 3-Ketoglutaryl-[acp] methyl ester. Malonyl-[acp] methyl ester + Malonyl-[acyl-carrier protein] <=> 3-Ketoglutaryl-[acp] methyl ester + CO2 + Acyl-carrier protein (R10115, EC 2.3.1.179, 2.3.1.41). Catalysed by 3-oxoacyl-[acyl-carrier-protein] synthase I: EN18_13630; 3-oxoacyl-[acyl-carrier-protein] synthase II: EN18_13195.
(3) 3-Ketoglutaryl-[acp] methyl ester => 3-Hydroxyglutaryl-[acp] methyl ester. 3-Ketoglutaryl-[acp] methyl ester + NADPH + H+ <=> 3-Hydroxyglutaryl-[acp] methyl ester + NADP+ (R10116, EC 1.1.1.100). Catalysed by 3-oxoacyl-[acyl-carrier protein] reductase: fabG (EN18_13205).
(4) 3-Hydroxyglutaryl-[acp] methyl ester => Enoylglutaryl-[acp] methyl ester. 3-Hydroxyglutaryl-[acp] methyl ester <=> Enoylglutaryl-[acp] methyl ester + H2O (R10117, EC 4.2.1.59). Catalysed by 3-hydroxyacyl-[acyl-carrier-protein] dehydratase: EN18_14340.
(5) Enoylglutaryl-[acp] methyl ester => Glutaryl-[acp] methyl ester. Reaction R10118. No gene is listed for this step.
(6) Glutaryl-[acp] methyl ester => 3-Ketopimeloyl-[acp] methyl ester. Glutaryl-[acp] methyl ester + Malonyl-[acyl-carrier protein] <=> 3-Ketopimeloyl-[acp] methyl ester + CO2 + Acyl-carrier protein (R10119, EC 2.3.1.179, 2.3.1.41). Catalysed by 3-oxoacyl-[acyl-carrier-protein] synthase I: EN18_13630; 3-oxoacyl-[acyl-carrier-protein] synthase II: EN18_13195.
(7) 3-Ketopimeloyl-[acp] methyl ester => 3-Hydroxypimeloyl-[acp] methyl ester. 3-Ketopimeloyl-[acp] methyl ester + NADPH + H+ <=> 3-Hydroxypimeloyl-[acp] methyl ester + NADP+ (R10120, EC 1.1.1.100). Catalysed by 3-oxoacyl-[acyl-carrier protein] reductase: fabG.
(8) 3-Hydroxypimeloyl-[acp] methyl ester => Enoylpimeloyl-[acp] methyl ester. 3-Hydroxypimeloyl-[acp] methyl ester <=> Enoylpimeloyl-[acp] methyl ester + H2O (R10121, EC 4.2.1.59). Catalysed by 3-hydroxyacyl-[acyl-carrier-protein] dehydratase: EN18_14340.
(9) Enoylpimeloyl-[acp] methyl ester => Pimeloyl-[acyl-carrier protein] methyl ester. Reaction R10122. No gene is listed for this step.
(10) Pimeloyl-[acyl-carrier protein] methyl ester => Pimeloyl-[acyl-carrier protein]. Pimeloyl-[acyl-carrier protein] methyl ester + H2O <=> Pimeloyl-[acyl-carrier protein] + Methanol (R09725, EC 3.1.1.85). Catalysed by pimeloyl-[acyl-carrier protein] methyl ester esterase: EN18_16590.

Further reactions
- 8-Amino-7-(carboxyamino)nonanoate => Dethiobiotin. 8-Amino-7-(carboxyamino)nonanoate + ATP <=> Dethiobiotin + ADP + Orthophosphate (R12934, EC 6.3.3.3). Catalysed by dethiobiotin synthetase: bioD.
- Biotin => Biotinyl-5'-AMP. ATP + Biotin <=> Diphosphate + Biotinyl-5'-AMP (R01074, EC 6.3.4.15). Catalysed by BirA family transcriptional regulator, biotin operon repressor / biotin---[acetyl-CoA-carboxylase] ligase: EN18_18465.
- Biotinyl-5'-AMP => Holo-[carboxylase]. Biotinyl-5'-AMP + Apo-[carboxylase] <=> AMP + Holo-[carboxylase] (R05145, EC 6.3.4.15). Catalysed by BirA family transcriptional regulator, biotin operon repressor / biotin---[acetyl-CoA-carboxylase] ligase: EN18_18465.

The pathway described above: Biotin metabolism - Vibrio cholerae O1 2012EL-2176
KEGG pathway vcq00780
Class: Metabolism > Metabolism of cofactors and vitamins

Biotin (vitamin H or vitamin B7) is the essential cofactor of biotin-dependent carboxylases, such as pyruvate carboxylase and acetyl-CoA carboxylase. Mammals cannot synthesize biotin, while in bacteria, fungi, and plants it is synthesized from pimelate thioester through different pathways. In E. coli and many organisms, pimelate thioester is derived from malonyl-ACP. The pathway starts with the methylation to malonyl-ACP methyl ester, followed by the fatty acid chain elongation cycle to form pimeloyl-ACP methyl ester, which is then demethylated to form pimeloyl-ACP. Pimeloyl-ACP is converted to biotin through the final four steps in the biotin bicyclic ring assembly, which are conserved among biotin-producing organisms. In B. subtilis, biotin is derived from pimeloyl-ACP formed by oxidative cleavage of long-chain acyl-ACPs. Some bacteria synthesize biotin from pimeloyl-CoA derived from pimelate. Biotin is covalently attached to biotin-dependent carboxylase by biotin protein ligase, also known as holocarboxylase synthase in mammals, to form an active holocarboxylase. After degradation of the biotinylated carboxylase into biocytin, it is further degraded by biotinidase to release free biotin, which is recycled in holocarboxylase synthesis. Biotin is catabolized by beta-oxidation of the valeric acid side chain or oxidation of sulfur in the heterocyclic ring.

Modules complete in this genome
- Biotin biosynthesis, pimeloyl-ACP/CoA => biotin (M00123)
